# Microbial metabolism in diverse environments - Clostridium neonatale
KEGG pathway cnn01120
Organism: Clostridium neonatale (Prokaryotes > Bacteria > Clostridia > Clostridium)
Projected from a reference pathway through KEGG orthologs, so not all of it need apply to this organism.
Class: Pathway map

[Pentose phosphate pathway, non-oxidative phase, fructose-6P => ribose-5P (module M00007, complete in this genome)]
Step 1: D-Fructose 6-phosphate + D-Glyceraldehyde 3-phosphate <=> D-Erythrose 4-phosphate + D-Xylulose 5-phosphate (R01067, EC 2.2.1.1). Catalysed by transketolase: tktA (CNEO_0625), tkt (CNEO_1527), tkt (CNEO_1528), tkt (CNEO_3011), tkt (CNEO_3996), tkt (CNEO_4458), tkt (CNEO_4459).
Step 2: D-Erythrose 4-phosphate + D-Fructose 6-phosphate <=> Sedoheptulose 7-phosphate + D-Glyceraldehyde 3-phosphate. Sedoheptulose 7-phosphate + D-Glyceraldehyde 3-phosphate <=> D-Erythrose 4-phosphate + D-Fructose 6-phosphate (R08575, EC 2.2.1.2). Catalysed by transaldolase: tal (CNEO_0624), tal (CNEO_1524), tal (CNEO_3012), tal (CNEO_3997).
Step 3: Sedoheptulose 7-phosphate + D-Glyceraldehyde 3-phosphate <=> D-Ribose 5-phosphate + D-Xylulose 5-phosphate (R01641, EC 2.2.1.1). Catalysed by transketolase: tktA, tkt.
Step 4: D-Xylulose 5-phosphate <=> D-Ribulose 5-phosphate. D-Ribulose 5-phosphate <=> D-Xylulose 5-phosphate (R01529, EC 5.1.3.1). Catalysed by ribulose-phosphate 3-epimerase: rpe (CNEO_3374).
Step 5: D-Ribulose 5-phosphate <=> D-Ribose 5-phosphate. D-Ribose 5-phosphate <=> D-Ribulose 5-phosphate (R01056, EC 5.3.1.6). Catalysed by ribose 5-phosphate isomerase A: ripA (CNEO_1312); ribose 5-phosphate isomerase B: rpiB (CNEO_0563).

[Phosphate acetyltransferase-acetate kinase pathway, acetyl-CoA => acetate (module M00579, complete in this genome)]
Step 1: Acetyl-CoA <=> Acetyl phosphate. Acetyl-CoA + Orthophosphate <=> CoA + Acetyl phosphate (R00230, EC 2.3.1.8). Catalysed by phosphate acetyltransferase: pta (CNEO_3361); putative phosphotransacetylase: eutD (CNEO_2838).
Step 2: Acetyl phosphate <=> Acetate. ATP + Acetate <=> ADP + Acetyl phosphate (R00315, EC 2.7.2.1). Catalysed by acetate kinase: ackA (CNEO_3360).

[Reductive pentose phosphate cycle (Calvin cycle) (module M00165, partly present)]
Step 1: CO2 + D-Ribulose 1,5-bisphosphate <=> 3-Phospho-D-glycerate. Reaction R00024. No gene is listed for this step.
Step 2: 3-Phospho-D-glycerate <=> 3-Phospho-D-glyceroyl phosphate. ATP + 3-Phospho-D-glycerate <=> ADP + 3-Phospho-D-glyceroyl phosphate (R01512, EC 2.7.2.3). Catalysed by phosphoglycerate kinase: pgk (CNEO_1025).
Step 3: 3-Phospho-D-glyceroyl phosphate <=> D-Glyceraldehyde 3-phosphate. D-Glyceraldehyde 3-phosphate + Orthophosphate + NAD+ <=> 3-Phospho-D-glyceroyl phosphate + NADH + H+ (R01061, EC 1.2.1.12). Catalysed by glyceraldehyde 3-phosphate dehydrogenase (phosphorylating): gap (CNEO_1024).
Step 4: D-Glyceraldehyde 3-phosphate <=> Glycerone phosphate (R01015, EC 5.3.1.1). Catalysed by triosephosphate isomerase (TIM): tpi (CNEO_1026).
Step 5: D-Glyceraldehyde 3-phosphate + Glycerone phosphate <=> D-Fructose 1,6-bisphosphate. D-Fructose 1,6-bisphosphate <=> Glycerone phosphate + D-Glyceraldehyde 3-phosphate (R01068, EC 4.1.2.13). Catalysed by fructose-bisphosphate aldolase, class II: fba (CNEO_2548).
Step 6: D-Fructose 1,6-bisphosphate <=> D-Fructose 6-phosphate. Reaction R00762. No gene is listed for this step.
Step 7: D-Fructose 6-phosphate + D-Glyceraldehyde 3-phosphate <=> D-Erythrose 4-phosphate + D-Xylulose 5-phosphate. Reaction R01067 (tktA, tkt), as in step 1 of module M00007.
Step 8: D-Erythrose 4-phosphate + Glycerone phosphate <=> Sedoheptulose 1,7-bisphosphate. Sedoheptulose 1,7-bisphosphate <=> Glycerone phosphate + D-Erythrose 4-phosphate (R01829, EC 4.1.2.13). Catalysed by fructose-bisphosphate aldolase, class II: fba.
Step 9: From the product of step 7: D-Erythrose 4-phosphate + D-Fructose 6-phosphate <=> Sedoheptulose 7-phosphate + D-Glyceraldehyde 3-phosphate. Reaction R08575 (tal), as in step 2 of module M00007.
Step 10: From the product of step 8: Sedoheptulose 1,7-bisphosphate <=> Sedoheptulose 7-phosphate. Reaction R01845. No gene is listed for this step.
Step 11: Sedoheptulose 7-phosphate + D-Glyceraldehyde 3-phosphate <=> D-Ribose 5-phosphate + D-Xylulose 5-phosphate. Reaction R01641 (tktA, tkt), as in step 3 of module M00007.
Step 12: D-Ribose 5-phosphate <=> D-Ribulose 5-phosphate. Reaction R01056 (ripA, rpiB), as in step 5 of module M00007.
Step 13: From the product of step 11: D-Xylulose 5-phosphate <=> D-Ribulose 5-phosphate. Reaction R01529 (rpe), as in step 4 of module M00007.
Step 14: D-Ribulose 5-phosphate <=> D-Ribulose 1,5-bisphosphate. Reaction R01523. No gene is listed for this step.

[Pentose phosphate pathway (Pentose phosphate cycle) (module M00004, partly present)]
Step 1: beta-D-Glucose 6-phosphate <=> D-Glucono-1,5-lactone 6-phosphate. Reaction R02736 or R10907. No gene is listed for this step.
Step 2: D-Glucono-1,5-lactone 6-phosphate <=> 6-Phospho-D-gluconate. D-Glucono-1,5-lactone 6-phosphate + H2O <=> 6-Phospho-D-gluconate (R02035, EC 3.1.1.31). Catalysed by 6-phosphogluconolactonase: CNEO_1759.
Step 3: 6-Phospho-D-gluconate <=> D-Ribulose 5-phosphate. Reaction R01528 or R10221. No gene is listed for this step.
Step 4: D-Ribulose 5-phosphate <=> D-Xylulose 5-phosphate. Reaction R01529 (rpe), as in step 4 of module M00007.
Step 5: From the product of step 3: D-Ribulose 5-phosphate <=> D-Ribose 5-phosphate. Reaction R01056 (ripA, rpiB), as in step 5 of module M00007.
Step 6: D-Ribose 5-phosphate + D-Xylulose 5-phosphate <=> Sedoheptulose 7-phosphate + D-Glyceraldehyde 3-phosphate. Reaction R01641 (tktA, tkt), as in step 3 of module M00007.
Step 7: Sedoheptulose 7-phosphate + D-Glyceraldehyde 3-phosphate <=> D-Erythrose 4-phosphate + D-Fructose 6-phosphate. Reaction R08575 (tal), as in step 2 of module M00007.
Step 8: D-Erythrose 4-phosphate + D-Xylulose 5-phosphate <=> D-Fructose 6-phosphate + D-Glyceraldehyde 3-phosphate. Reaction R01067 (tktA, tkt), as in step 1 of module M00007.
Step 9: D-Fructose 6-phosphate <=> alpha-D-Glucose 6-phosphate. alpha-D-Glucose 6-phosphate <=> D-Fructose 6-phosphate (R13199, EC 5.3.1.9). Catalysed by glucose-6-phosphate isomerase: pgi (CNEO_0456).
Step 10: alpha-D-Glucose 6-phosphate <=> beta-D-Glucose 6-phosphate (R02739, EC 5.3.1.9). Catalysed by glucose-6-phosphate isomerase: pgi.

[Semi-phosphorylative Entner-Doudoroff pathway, gluconate => glycerate-3P (module M00308, partly present)]
Step 1: D-Gluconic acid <=> 2-Dehydro-3-deoxy-D-gluconate. Reaction R01538. No gene is listed for this step.
Step 2: 2-Dehydro-3-deoxy-D-gluconate <=> 2-Dehydro-3-deoxy-6-phospho-D-gluconate. ATP + 2-Dehydro-3-deoxy-D-gluconate <=> ADP + 2-Dehydro-3-deoxy-6-phospho-D-gluconate (R01541, EC 2.7.1.45). Catalysed by 2-dehydro-3-deoxygluconokinase: kdgK (CNEO_0637).
Step 3: 2-Dehydro-3-deoxy-6-phospho-D-gluconate <=> D-Glyceraldehyde 3-phosphate + Pyruvate (R05605, EC 4.1.2.14). Catalysed by 2-dehydro-3-deoxyphosphogluconate aldolase / (4S)-4-hydroxy-2-oxoglutarate aldolase: kdgA (CNEO_0636).
Step 4: D-Glyceraldehyde 3-phosphate <=> 3-Phospho-D-glyceroyl phosphate. Reaction R01061 (gap), as in step 3 of module M00165.
Step 5: 3-Phospho-D-glyceroyl phosphate <=> 3-Phospho-D-glycerate. Reaction R01512 (pgk), as in step 2 of module M00165.

[Further reactions]
Acetyl-CoA <=> Malonyl-CoA. ATP + Acetyl-CoA + HCO3- <=> ADP + Orthophosphate + Malonyl-CoA (R00742, EC 6.4.1.2). Catalysed by acetyl-CoA carboxylase, biotin carboxylase subunit: accC (CNEO_1220), accC (CNEO_3449); acetyl-CoA carboxylase carboxyl transferase subunit alpha: accA (CNEO_3447); acetyl-CoA carboxylase carboxyl transferase subunit beta: accD (CNEO_3448); acetyl-CoA carboxylase biotin carboxyl carrier protein: accB (CNEO_1219), accB (CNEO_3451).
Fumarate <=> (S)-Malate. (S)-Malate <=> Fumarate + H2O (R01082, EC 4.2.1.2). Catalysed by fumarate hydratase subunit alpha: ttdA (CNEO_0256); fumarate hydratase subunit beta: fumB (CNEO_0257).
Acetoacetyl-CoA <=> Acetyl-CoA. 2 Acetyl-CoA <=> CoA + Acetoacetyl-CoA (R00238, EC 2.3.1.9). Catalysed by acetyl-CoA C-acetyltransferase: thl (CNEO_0568), thl (CNEO_2779).
2-Hydroxymuconate <=> gamma-Oxalocrotonate (R03966, EC 5.3.2.6). Catalysed by 4-oxalocrotonate tautomerase: CNEO_1518.
Acetaldehyde <=> Acetyl-CoA. Acetaldehyde + CoA + NAD+ <=> Acetyl-CoA + NADH + H+ (R00228, EC 1.2.1.10). Catalysed by acetaldehyde dehydrogenase / alcohol dehydrogenase: adhE (CNEO_2261).
2-Hydroxy-5-methyl-cis,cis-muconate <=> 2-Oxo-5-methyl-cis-muconate (R05389, EC 5.3.2.6). Catalysed by 4-oxalocrotonate tautomerase: CNEO_1518.
Acetyl-CoA <=> Pyruvate. 2 Reduced ferredoxin + Acetyl-CoA + CO2 + 2 H+ <=> 2 Oxidized ferredoxin + Pyruvate + CoA (R01196, EC 1.2.7.1, 1.2.7.11). Catalysed by 2-oxoglutarate/2-oxoacid ferredoxin oxidoreductase subunit alpha: CNEO_0683; 2-oxoglutarate/2-oxoacid ferredoxin oxidoreductase subunit beta: CNEO_0682; pyruvate-ferredoxin/flavodoxin oxidoreductase: CNEO_2400, pfo (CNEO_3894).
Acetyl-CoA <=> Pyruvate. Pyruvate + CoA + Oxidized flavodoxin <=> Acetyl-CoA + CO2 + Reduced flavodoxin (R10866, EC 1.2.8.1). Catalysed by pyruvate-ferredoxin/flavodoxin oxidoreductase: CNEO_2400, pfo.
Pyruvate <=> Phosphoenolpyruvate. ATP + Pyruvate + Orthophosphate <=> AMP + Phosphoenolpyruvate + Diphosphate (R00206, EC 2.7.9.1). Catalysed by pyruvate, orthophosphate dikinase: ppdK (CNEO_3752).
Succinyl-CoA <=> 2-Oxoglutarate. 2 Reduced ferredoxin + Succinyl-CoA + CO2 + 2 H+ <=> 2 Oxidized ferredoxin + 2-Oxoglutarate + CoA (R01197, EC 1.2.7.11, 1.2.7.3). Catalysed by 2-oxoglutarate/2-oxoacid ferredoxin oxidoreductase subunit alpha: CNEO_0683; 2-oxoglutarate/2-oxoacid ferredoxin oxidoreductase subunit beta: CNEO_0682.
2-Oxoglutarate <=> Isocitrate. Isocitrate + NADP+ <=> 2-Oxoglutarate + CO2 + NADPH + H+ (R00267, EC 1.1.1.42). Catalysed by isocitrate dehydrogenase: CNEO_3701.
Isocitrate <=> cis-Aconitate. Isocitrate <=> cis-Aconitate + H2O (R01900, EC 4.2.1.3). Catalysed by aconitate hydratase: acnB (CNEO_0116).
cis-Aconitate <=> Citrate. Citrate <=> cis-Aconitate + H2O (R01325, EC 4.2.1.3). Catalysed by aconitate hydratase: acnB.
Oxaloacetate + Acetyl-CoA <=> Citrate. Citrate + CoA <=> Acetyl-CoA + H2O + Oxaloacetate (R00351, EC 2.3.3.1, 2.3.3.5). Catalysed by citrate synthase: CNEO_1303.
Isocitrate <=> Oxalosuccinate. Isocitrate + NADP+ <=> Oxalosuccinate + NADPH + H+ (R01899, EC 1.1.1.42). Catalysed by isocitrate dehydrogenase: CNEO_3701.
Oxalosuccinate <=> 2-Oxoglutarate. Oxalosuccinate <=> 2-Oxoglutarate + CO2 (R00268, EC 1.1.1.42). Catalysed by isocitrate dehydrogenase: CNEO_3701.
2-Oxoglutarate <=> L-Glutamate. L-Glutamate + NADP+ + H2O <=> 2-Oxoglutarate + Ammonia + NADPH + H+ (R00248, EC 1.4.1.13, 1.4.1.4). Catalysed by glutamate dehydrogenase (NADP+): gdh (CNEO_3904); glutamate synthase (NADPH) large chain: gltA (CNEO_3706); glutamate synthase (NADPH) small chain: sudA (CNEO_1098), sudA (CNEO_3189), gltB (CNEO_3705).
5-Aminopentanoate <=> 5-Oxopentanoate. 5-Aminopentanoate + 2-Oxoglutarate <=> 5-Oxopentanoate + L-Glutamate (R02274, EC 2.6.1.48). Catalysed by 4-aminobutyrate aminotransferase / (S)-3-amino-2-methylpropionate transaminase / 5-aminovalerate transaminase: gabT (CNEO_2049).
Glycine <=> L-Serine. 5,10-Methylenetetrahydrofolate + Glycine + H2O <=> Tetrahydrofolate + L-Serine (R00945, EC 2.1.2.1). Catalysed by glycine hydroxymethyltransferase: glyA (CNEO_1956).
Hydroxypyruvate <=> D-Glycerate. D-Glycerate + NAD+ <=> Hydroxypyruvate + NADH + H+ (R01388, EC 1.1.1.29). Catalysed by glycerate dehydrogenase: CNEO_1531.
D-Glycerate <=> 2-Phospho-D-glycerate. D-Glycerate + ATP <=> 2-Phospho-D-glycerate + ADP (R08572, EC 2.7.1.165). Catalysed by glycerate 2-kinase: glxK (CNEO_1534).
2-Phospho-D-glycerate <=> Phosphoenolpyruvate. 2-Phospho-D-glycerate <=> Phosphoenolpyruvate + H2O (R00658, EC 4.2.1.11). Catalysed by enolase 1/2/3: eno (CNEO_1029).
Phenylacetic acid <=> Phenylacetyl-CoA. ATP + Phenylacetic acid + CoA <=> AMP + Diphosphate + Phenylacetyl-CoA (R02539, EC 6.2.1.30). Catalysed by phenylacetate-CoA ligase: paaK (CNEO_1315).
(3S)-3-Hydroxyadipyl-CoA <=> 3-Oxoadipyl-CoA. (3S)-3-Hydroxyadipyl-CoA + NAD+ <=> 3-Oxoadipyl-CoA + NADH + H+ (R06941, EC 1.1.1.157). Catalysed by 3-hydroxybutyryl-CoA dehydrogenase: hbd (CNEO_0438).
10-Formyltetrahydrofolate <=> 5,10-Methenyltetrahydrofolate. 5,10-Methenyltetrahydrofolate + H2O <=> 10-Formyltetrahydrofolate + H+ (R01655, EC 3.5.4.9). Catalysed by methylenetetrahydrofolate dehydrogenase (NADP+) / methenyltetrahydrofolate cyclohydrolase: folD (CNEO_2115).
5,10-Methenyltetrahydrofolate <=> 5,10-Methylenetetrahydrofolate. 5,10-Methylenetetrahydrofolate + NADP+ <=> 5,10-Methenyltetrahydrofolate + NADPH (R01220, EC 1.5.1.5). Catalysed by methylenetetrahydrofolate dehydrogenase (NADP+) / methenyltetrahydrofolate cyclohydrolase: folD.
5,10-Methylenetetrahydrofolate <=> 5-Methyltetrahydrofolate. 5-Methyltetrahydrofolate + NAD+ <=> 5,10-Methylenetetrahydrofolate + NADH + H+ (R07168, EC 1.5.1.54). Catalysed by methionine synthase / methylenetetrahydrofolate reductase (NADH): CNEO_2392.
(2R)-O-Phospho-3-sulfolactate <=> (2R)-3-Sulfolactate. (2R)-O-Phospho-3-sulfolactate + H2O <=> (2R)-3-Sulfolactate + Orthophosphate (R05789, EC 3.1.3.71). Catalysed by 2-phosphosulfolactate phosphatase: CNEO_0073.
L-Aspartate <=> 4-Phospho-L-aspartate. ATP + L-Aspartate <=> ADP + 4-Phospho-L-aspartate (R00480, EC 2.7.2.4). Catalysed by aspartate kinase: dapG (CNEO_3309), CNEO_3712.
4-Phospho-L-aspartate <=> L-Aspartate 4-semialdehyde. L-Aspartate 4-semialdehyde + Orthophosphate + NADP+ <=> 4-Phospho-L-aspartate + NADPH + H+ (R02291, EC 1.2.1.11). Catalysed by aspartate-semialdehyde dehydrogenase: asd (CNEO_2018).
L-Ribulose 5-phosphate <=> D-Xylulose 5-phosphate (R05850, EC 5.1.3.4). Catalysed by L-ribulose-5-phosphate 4-epimerase: araD (CNEO_3998).
D-Galacturonate <=> D-Tagaturonate (R01983, EC 5.3.1.12). Catalysed by glucuronate isomerase: uxaC (CNEO_0635).
D-Fructose 6-phosphate <=> D-Fructose 1,6-bisphosphate. ATP + D-Fructose 6-phosphate <=> ADP + D-Fructose 1,6-bisphosphate (R00756, EC 2.7.1.11). Catalysed by 6-phosphofructokinase 1: pfk (CNEO_4439); ATP-dependent phosphofructokinase / diphosphate-dependent phosphofructokinase: CNEO_1081, pfk (CNEO_3539).
Sulfate <=> Adenylyl sulfate. ATP + Sulfate <=> Diphosphate + Adenylyl sulfate (R00529, EC 2.7.7.4). Catalysed by bifunctional enzyme CysN/CysC: cysN (CNEO_3243); sulfate adenylyltransferase subunit 2: cysD (CNEO_3244).
Adenylyl sulfate <=> 3'-Phosphoadenylyl sulfate. ATP + Adenylyl sulfate <=> ADP + 3'-Phosphoadenylyl sulfate (R00509, EC 2.7.1.25). Catalysed by bifunctional enzyme CysN/CysC: cysN.
Adenylyl sulfate <=> Sulfite. AMP + Sulfite + FAD <=> Adenylyl sulfate + FADH2 (R08553, EC 1.8.99.2). Catalysed by adenylylsulfate reductase, subunit A: CNEO_3246; adenylylsulfate reductase, subunit B: CNEO_3245.
Nitrite <=> Ammonia. Ammonia + 2 H2O + 6 Oxidized ferredoxin <=> Nitrite + 6 Reduced ferredoxin + 6 H+ (R00790, EC 1.7.7.1). Catalysed by ferredoxin-nitrite reductase: CNEO_3770.
Acetaldehyde <=> Acetate. Acetaldehyde + NAD+ + H2O <=> Acetate + NADH + H+ (R00710, EC 1.2.1.3). Catalysed by aldehyde dehydrogenase (NAD+): CNEO_2240, ald (CNEO_2737).
Acetylene <=> Ethylene. Acetylene + Reduced ferredoxin + 2 H+ + ATP + H2O <=> Ethylene + Oxidized ferredoxin + ADP + Orthophosphate (R05496, EC 1.18.6.1). Catalysed by nitrogenase molybdenum-iron protein alpha chain: CNEO_1036, CNEO_2808; nitrogenase molybdenum-iron protein beta chain: CNEO_1037, CNEO_2807.
Ethylene glycol <=> Glycolaldehyde. Ethylene glycol + NAD+ <=> Glycolaldehyde + NADH + H+ (R01781, EC 1.1.1.77). Catalysed by lactaldehyde reductase: fucO (CNEO_0902).
Glycolate <=> Glyoxylate. Glycolate + NAD+ <=> Glyoxylate + NADH + H+ (R00717, EC 1.1.1.29). Catalysed by glycerate dehydrogenase: CNEO_1531.
Pyruvate <=> Phosphoenolpyruvate. ATP + Pyruvate <=> ADP + Phosphoenolpyruvate (R00200, EC 2.7.1.40). Catalysed by pyruvate kinase: pyk (CNEO_0700), pyk (CNEO_4438).
3-Phosphonopyruvate <=> Phosphonoacetaldehyde. 3-Phosphonopyruvate <=> Phosphonoacetaldehyde + CO2 (R04053, EC 4.1.1.82). Catalysed by phosphonopyruvate decarboxylase: ppd (CNEO_1088).
Pyruvate <=> Acetyl-CoA. Acetyl-CoA + Formate <=> CoA + Pyruvate (R00212, EC 2.3.1.54). Catalysed by formate C-acetyltransferase: pfl (CNEO_3527).
(S)-3-Hydroxybutanoyl-CoA <=> Acetoacetyl-CoA. (S)-3-Hydroxybutanoyl-CoA + NADP+ <=> Acetoacetyl-CoA + NADPH + H+ (R01976, EC 1.1.1.157). Catalysed by 3-hydroxybutyryl-CoA dehydrogenase: hbd.
L-Glutamate <=> L-Glutamine. 2 L-Glutamate + NADP+ <=> L-Glutamine + 2-Oxoglutarate + NADPH + H+ (R00114, EC 1.4.1.13). Catalysed by glutamate synthase (NADPH) large chain: gltA; glutamate synthase (NADPH) small chain: sudA, gltB.
4-Aminobutanoate <=> Succinate semialdehyde. 4-Aminobutanoate + 2-Oxoglutarate <=> Succinate semialdehyde + L-Glutamate (R01648, EC 2.6.1.19). Catalysed by 4-aminobutyrate aminotransferase / (S)-3-amino-2-methylpropionate transaminase / 5-aminovalerate transaminase: gabT.
L-Glutamate <=> L-Glutamyl-tRNA(Glu). tRNA(Glu) + L-Glutamate + ATP <=> L-Glutamyl-tRNA(Glu) + Diphosphate + AMP (R05578, EC 6.1.1.17). Catalysed by glutamyl-tRNA synthetase: gltX (CNEO_3509).
(S)-4-Amino-5-oxopentanoate <=> 5-Aminolevulinate. 5-Aminolevulinate <=> (S)-4-Amino-5-oxopentanoate (R02272, EC 5.4.3.8). Catalysed by glutamate-1-semialdehyde 2,1-aminomutase: hemL (CNEO_1774).
5-Aminolevulinate <=> Porphobilinogen. 2 5-Aminolevulinate <=> Porphobilinogen + 2 H2O (R00036, EC 4.2.1.24). Catalysed by porphobilinogen synthase: hemB (CNEO_1773).
Porphobilinogen <=> Hydroxymethylbilane. 4 Porphobilinogen + H2O <=> Hydroxymethylbilane + 4 Ammonia (R00084, EC 2.5.1.61). Catalysed by hydroxymethylbilane synthase: hemC (CNEO_1770).
3-Phospho-D-glycerate <=> 3-Phosphonooxypyruvate. 3-Phospho-D-glycerate + NAD+ <=> 3-Phosphonooxypyruvate + NADH + H+ (R01513, EC 1.1.1.95). Catalysed by D-3-phosphoglycerate dehydrogenase / 2-oxoglutarate reductase: CNEO_2382, CNEO_4072, CNEO_4540.
D-Glyceraldehyde 3-phosphate <=> 3-Phospho-D-glycerate. D-Glyceraldehyde 3-phosphate + NADP+ + H2O <=> 3-Phospho-D-glycerate + NADPH + H+ (R01058, EC 1.2.1.9). Catalysed by glyceraldehyde-3-phosphate dehydrogenase (NADP+): gapN (CNEO_1360).
Glycerone phosphate <=> Methylglyoxal. Glycerone phosphate <=> Methylglyoxal + Orthophosphate (R01016, EC 4.2.3.3). Catalysed by methylglyoxal synthase: mgsA (CNEO_1308).
D-Fructose 6-phosphate <=> D-Fructose 1,6-bisphosphate. Diphosphate + D-Fructose 6-phosphate <=> Orthophosphate + D-Fructose 1,6-bisphosphate (R00764, EC 2.7.1.90). Catalysed by ATP-dependent phosphofructokinase / diphosphate-dependent phosphofructokinase: CNEO_1081, pfk.
D-Ribose 5-phosphate <=> 5-Phospho-alpha-D-ribose 1-diphosphate. ATP + D-Ribose 5-phosphate <=> AMP + 5-Phospho-alpha-D-ribose 1-diphosphate (R01049, EC 2.7.6.1). Catalysed by ribose-phosphate pyrophosphokinase: prs (CNEO_0130), CNEO_2607.
D-Lysine <=> 6-Amino-2-oxohexanoate. D-Lysine + 2-Oxo acid <=> 6-Amino-2-oxohexanoate + D-Amino acid (R02851, EC 2.6.1.21). Catalysed by D-alanine transaminase: dat (CNEO_1212).
L-Serine <=> O-Acetyl-L-serine. L-Serine + Acetyl-CoA <=> O-Acetyl-L-serine + CoA (R00586, EC 2.3.1.30). Catalysed by serine O-acetyltransferase: cysE (CNEO_1010).
Hydrogen sulfide + O-Acetyl-L-serine <=> Acetate + L-Cysteine. O-Acetyl-L-serine + Hydrogen sulfide <=> L-Cysteine + Acetate (R00897, EC 2.5.1.47). Catalysed by cysteine synthase: cysK (CNEO_1009), cysK (CNEO_3252).
L-Serine <=> 5,10-Methylenetetrahydromethanopterin. L-Serine + 5,6,7,8-Tetrahydromethanopterin <=> 5,10-Methylenetetrahydromethanopterin + Glycine + H2O (R09099, EC 2.1.2.1). Catalysed by glycine hydroxymethyltransferase: glyA.
2-Phospho-D-glycerate <=> 3-Phospho-D-glycerate (R01518, EC 5.4.2.11, 5.4.2.12). Catalysed by 2,3-bisphosphoglycerate-dependent phosphoglycerate mutase: gpm (CNEO_1247), gpm (CNEO_1350); 2,3-bisphosphoglycerate-independent phosphoglycerate mutase: gmp (CNEO_1027).
alpha-D-Glucose 6-phosphate <=> beta-D-Fructose 6-phosphate (R02740, EC 5.3.1.9). Catalysed by glucose-6-phosphate isomerase: pgi.
L-Aspartate 4-semialdehyde <=> (2S,4S)-4-Hydroxy-2,3,4,5-tetrahydrodipicolinate. L-Aspartate 4-semialdehyde + Pyruvate <=> (2S,4S)-4-Hydroxy-2,3,4,5-tetrahydrodipicolinate + H2O (R10147, EC 4.3.3.7). Catalysed by 4-hydroxy-tetrahydrodipicolinate synthase: dapA (CNEO_2017), dapA (CNEO_4367), dapA (CNEO_4594).
Ammonia <=> L-Glutamine. ATP + L-Glutamate + Ammonia <=> ADP + Orthophosphate + L-Glutamine (R00253, EC 6.3.1.2). Catalysed by glutamine synthetase: CNEO_0061, CNEO_1431, glnA (CNEO_3708).
(S)-Ureidoglycine <=> (S)-Ureidoglycolate. (S)-Ureidoglycine + H2O <=> (S)-Ureidoglycolate + Ammonia (R05554, EC 3.5.3.26). Catalysed by (S)-ureidoglycine aminohydrolase: allE (CNEO_3237).
3'-Phosphoadenylyl sulfate <=> Adenylyl sulfate. 3'-Phosphoadenylyl sulfate + H2O <=> Adenylyl sulfate + Orthophosphate (R00508, EC 3.1.3.7). Catalysed by bifunctional oligoribonuclease and PAP phosphatase NrnA: nrnA (CNEO_3316).
O-Succinyl-L-homoserine + Hydrogen sulfide <=> L-Homocysteine + Succinate (R01288, EC 2.5.1.48). Catalysed by cystathionine gamma-synthase: mccB (CNEO_4407).
Hydrogen sulfide <=> Sulfur. Hydrogen sulfide + NAD+ <=> Sulfur + NADH + H+ (R10419, EC 1.8.1.18). Catalysed by CoA-dependent NAD(P)H sulfur oxidoreductase: CNEO_1372.
Hydrogen sulfide <=> Sulfur. Hydrogen sulfide + NADP+ <=> Sulfur + NADPH + H+ (R10438, EC 1.8.1.18). Catalysed by CoA-dependent NAD(P)H sulfur oxidoreductase: CNEO_1372.
Nitrogen <=> Ammonia. 16 ATP + Nitrogen + 8 Reduced ferredoxin + 8 H+ + 16 H2O <=> 16 Orthophosphate + 16 ADP + 8 Oxidized ferredoxin + 2 Ammonia + Hydrogen (R05185, EC 1.18.6.1). Catalysed by nitrogenase molybdenum-iron protein alpha chain: CNEO_1036, CNEO_2808; nitrogenase molybdenum-iron protein beta chain: CNEO_1037, CNEO_2807.
D-Glucose 1-phosphate <=> UDP-glucose. UTP + D-Glucose 1-phosphate <=> Diphosphate + UDP-glucose (R00289, EC 2.7.7.9). Catalysed by UTP--glucose-1-phosphate uridylyltransferase: gtaB (CNEO_4192), gtaB (CNEO_4316).
O-Phospho-L-serine <=> L-Serine. O-Phospho-L-serine + H2O <=> L-Serine + Orthophosphate (R00582, EC 3.1.3.3). Catalysed by phosphoserine phosphatase: CNEO_2353.
Ethanol <=> Acetaldehyde. Ethanol + NAD+ <=> Acetaldehyde + NADH + H+ (R00754, EC 1.1.1.1). Catalysed by alcohol dehydrogenase: CNEO_3234; acetaldehyde dehydrogenase / alcohol dehydrogenase: adhE.
D-Fructose 1-phosphate <=> Glycerone phosphate. D-Fructose 1-phosphate <=> Glycerone phosphate + D-Glyceraldehyde (R02568, EC 4.1.2.13). Catalysed by fructose-bisphosphate aldolase, class II: fba.
alpha-D-Glucose <=> beta-D-Glucose (R01602, EC 5.1.3.3). Catalysed by aldose 1-epimerase: galM (CNEO_3976).
beta-D-Glucose <=> beta-D-Glucose 6-phosphate. ATP + beta-D-Glucose <=> ADP + beta-D-Glucose 6-phosphate (R01600, EC 2.7.1.2). Catalysed by glucokinase: CNEO_0971, CNEO_4490.
alpha-D-Glucose <=> alpha-D-Glucose 6-phosphate. ATP + alpha-D-Glucose <=> ADP + alpha-D-Glucose 6-phosphate (R01786, EC 2.7.1.2). Catalysed by glucokinase: CNEO_0971, CNEO_4490.
D-Glucose 1-phosphate <=> alpha-D-Glucose 6-phosphate (R00959, EC 5.4.2.2). Catalysed by phosphoglucomutase: pgm (CNEO_3560).
Butanal <=> Butanoyl-CoA. Butanal + CoA + NAD+ <=> Butanoyl-CoA + NADH + H+ (R01172, EC 1.2.1.10). Catalysed by acetaldehyde dehydrogenase / alcohol dehydrogenase: adhE.
Butanoyl-CoA <=> Crotonoyl-CoA. Butanoyl-CoA + FAD <=> FADH2 + Crotonoyl-CoA (R01175, EC 1.3.8.1). Catalysed by butyryl-CoA dehydrogenase: bcd (CNEO_0435).
Benzoyl phosphate <=> Benzoate. Benzoyl phosphate + H2O <=> Benzoate + Orthophosphate (R01421, EC 3.6.1.7). Catalysed by acylphosphatase: CNEO_3738.
D-Glucuronate <=> D-Fructuronate (R01482, EC 5.3.1.12). Catalysed by glucuronate isomerase: uxaC.
L-Homoserine <=> O-Phospho-L-homoserine. ATP + L-Homoserine <=> ADP + O-Phospho-L-homoserine (R01771, EC 2.7.1.39). Catalysed by homoserine kinase: thrB (CNEO_1781).
O-Phospho-L-homoserine <=> L-Threonine. O-Phospho-L-homoserine + H2O <=> L-Threonine + Orthophosphate (R01466, EC 4.2.3.1). Catalysed by threonine synthase: thrC (CNEO_1780).
L-Threonine <=> Glycine. L-Threonine <=> Glycine + Acetaldehyde (R00751, EC 4.1.2.48). Catalysed by threonine aldolase: CNEO_1875.
L-Homoserine <=> L-Aspartate 4-semialdehyde. L-Homoserine + NAD+ <=> L-Aspartate 4-semialdehyde + NADH + H+ (R01773, EC 1.1.1.3). Catalysed by homoserine dehydrogenase: hom (CNEO_1921).
L-Homoserine <=> L-Aspartate 4-semialdehyde. L-Homoserine + NADP+ <=> L-Aspartate 4-semialdehyde + NADPH + H+ (R01775, EC 1.1.1.3). Catalysed by homoserine dehydrogenase: hom.
L-Homoserine <=> O-Succinyl-L-homoserine. Succinyl-CoA + L-Homoserine <=> CoA + O-Succinyl-L-homoserine (R01777, EC 2.3.1.46). Catalysed by homoserine O-succinyltransferase/O-acetyltransferase: metA (CNEO_1760).
L-Rhamnulose <=> L-Rhamnulose 1-phosphate. ATP + L-Rhamnulose <=> ADP + L-Rhamnulose 1-phosphate (R03014, EC 2.7.1.5). Catalysed by rhamnulokinase: rhaB (CNEO_2833).
(S)-Lactate <=> Pyruvate. (S)-Lactate + NAD+ <=> Pyruvate + NADH + H+ (R00703, EC 1.1.1.27). Catalysed by L-lactate dehydrogenase: ldh (CNEO_2377), ldh (CNEO_2502), ldh (CNEO_3523), ldh (CNEO_3977).
D-Mannonate <=> D-Fructuronate. D-Mannonate + NAD+ <=> D-Fructuronate + NADH + H+ (R02454, EC 1.1.1.57). Catalysed by fructuronate reductase: CNEO_0640.
N-Succinyl-LL-2,6-diaminoheptanedioate <=> LL-2,6-Diaminoheptanedioate. N-Succinyl-LL-2,6-diaminoheptanedioate + H2O <=> Succinate + LL-2,6-Diaminoheptanedioate (R02734, EC 3.5.1.18). Catalysed by succinyl-diaminopimelate desuccinylase: CNEO_2649.
LL-2,6-Diaminoheptanedioate <=> meso-2,6-Diaminoheptanedioate (R02735, EC 5.1.1.7). Catalysed by diaminopimelate epimerase: dapF (CNEO_2086).
L-Fucose <=> L-Fuculose (R03163, EC 5.3.1.25, 5.3.1.3). Catalysed by L-fucose/D-arabinose isomerase: fucI (CNEO_2832).
L-Fuculose 1-phosphate <=> (S)-Lactaldehyde + Glycerone phosphate. L-Fuculose 1-phosphate <=> Glycerone phosphate + (S)-Lactaldehyde (R02262, EC 4.1.2.17). Catalysed by L-fuculose-phosphate aldolase: CNEO_1657, CNEO_2846, fucA (CNEO_2852).
D-Fructose <=> D-Fructose 1-phosphate. Protein N(pi)-phospho-L-histidine + D-Fructose <=> Protein histidine + D-Fructose 1-phosphate (R03232, EC 2.7.1.202). Catalysed by fructose PTS system EIIBC or EIIC component: fruBC (CNEO_2395), fruABC (CNEO_2399).
2-Carboxy-2,5-dihydro-5-oxofuran-2-acetate <=> 2-Oxo-2,3-dihydrofuran-5-acetate. 2-Carboxy-2,5-dihydro-5-oxofuran-2-acetate <=> 2-Oxo-2,3-dihydrofuran-5-acetate + CO2 (R03470, EC 4.1.1.44). Catalysed by 4-carboxymuconolactone decarboxylase: CNEO_3232, CNEO_3602.
Butanal <=> 1-Butanol. Butanal + NADH + H+ <=> 1-Butanol + NAD+ (R03544, EC 1.1.1.-). Catalysed by butanol dehydrogenase: CNEO_3042.
Butanal <=> 1-Butanol. Butanal + NADPH + H+ <=> 1-Butanol + NADP+ (R03545, EC 1.1.1.-). Catalysed by butanol dehydrogenase: CNEO_3042.
D-Allose 6-phosphate <=> D-Allulose 6-phosphate (R09030, EC 5.3.1.6). Catalysed by ribose 5-phosphate isomerase B: rpiB.
O-Phospho-L-serine <=> 3-Phosphonooxypyruvate. O-Phospho-L-serine + 2-Oxoglutarate <=> 3-Phosphonooxypyruvate + L-Glutamate (R04173, EC 2.6.1.52). Catalysed by phosphoserine aminotransferase: serC (CNEO_4651).
2,3,4,5-Tetrahydrodipicolinate <=> (2S,4S)-4-Hydroxy-2,3,4,5-tetrahydrodipicolinate. 2,3,4,5-Tetrahydrodipicolinate + NAD+ + H2O <=> (2S,4S)-4-Hydroxy-2,3,4,5-tetrahydrodipicolinate + NADH + H+ (R04198, EC 1.17.1.8). Catalysed by 4-hydroxy-tetrahydrodipicolinate reductase: dapB (CNEO_2016).
2,3,4,5-Tetrahydrodipicolinate <=> (2S,4S)-4-Hydroxy-2,3,4,5-tetrahydrodipicolinate. 2,3,4,5-Tetrahydrodipicolinate + NADP+ + H2O <=> (2S,4S)-4-Hydroxy-2,3,4,5-tetrahydrodipicolinate + NADPH + H+ (R04199, EC 1.17.1.8). Catalysed by 4-hydroxy-tetrahydrodipicolinate reductase: dapB.
2,3,4,5-Tetrahydrodipicolinate <=> N-Succinyl-2-L-amino-6-oxoheptanedioate. Succinyl-CoA + 2,3,4,5-Tetrahydrodipicolinate + H2O <=> CoA + N-Succinyl-2-L-amino-6-oxoheptanedioate (R04365, EC 2.3.1.117). Catalysed by 2,3,4,5-tetrahydropyridine-2,6-dicarboxylate N-succinyltransferase: dapH (CNEO_2010).
N-Succinyl-LL-2,6-diaminoheptanedioate <=> N-Succinyl-2-L-amino-6-oxoheptanedioate. N-Succinyl-LL-2,6-diaminoheptanedioate + 2-Oxoglutarate <=> N-Succinyl-2-L-amino-6-oxoheptanedioate + L-Glutamate (R04475, EC 2.6.1.17). Catalysed by acetylornithine/N-succinyldiaminopimelate aminotransferase: argD (CNEO_2051), argD (CNEO_4067).
Chloroacetaldehyde <=> Chloroacetic acid. Chloroacetaldehyde + NAD+ + H2O <=> Chloroacetic acid + NADH + H+ (R05286, EC 1.2.1.3). Catalysed by aldehyde dehydrogenase (NAD+): CNEO_2240, ald.
Chloroacetic acid <=> Glycolate. Chloroacetic acid + H2O <=> Glycolate + Hydrochloric acid (R05287, EC 3.8.1.2). Catalysed by 2-haloacid dehalogenase: CNEO_1430.
trans-3-Chloro-2-propene-1-ol <=> trans-3-Chloroallyl aldehyde. trans-3-Chloro-2-propene-1-ol + NAD+ <=> trans-3-Chloroallyl aldehyde + NADH + H+ (R05233, EC 1.1.1.1). Catalysed by alcohol dehydrogenase: CNEO_3234; acetaldehyde dehydrogenase / alcohol dehydrogenase: adhE.
trans-3-Chloroallyl aldehyde <=> trans-3-Chloroacrylic acid. trans-3-Chloroallyl aldehyde + H2O <=> trans-3-Chloroacrylic acid + 2 H+ (R05237, EC 1.2.1.3). Catalysed by aldehyde dehydrogenase (NAD+): CNEO_2240, ald.
cis-3-Chloro-2-propene-1-ol <=> cis-3-Chloroallyl aldehyde. cis-3-Chloro-2-propene-1-ol + NAD+ <=> cis-3-Chloroallyl aldehyde + NADH + H+ (R05234, EC 1.1.1.1). Catalysed by alcohol dehydrogenase: CNEO_3234; acetaldehyde dehydrogenase / alcohol dehydrogenase: adhE.
cis-3-Chloroallyl aldehyde <=> cis-3-Chloroacrylic acid. cis-3-Chloroallyl aldehyde + H2O <=> cis-3-Chloroacrylic acid + 2 H+ (R05238, EC 1.2.1.3). Catalysed by aldehyde dehydrogenase (NAD+): CNEO_2240, ald.
Phenylpropanoate <=> trans-Cinnamate. Phenylpropanoate + NAD+ <=> trans-Cinnamate + NADH + H+ (R02252, EC 1.3.1.31). Catalysed by 2-enoate reductase: CNEO_1607.
Lactoyl-CoA <=> (S)-Lactate. Lactoyl-CoA + Acetate <=> (S)-Lactate + Acetyl-CoA (R05508, EC 2.8.3.1). Catalysed by propionate CoA-transferase: CNEO_1656.
D-Mannonate <=> 2-Dehydro-3-deoxy-D-gluconate. D-Mannonate <=> 2-Dehydro-3-deoxy-D-gluconate + H2O (R05606, EC 4.2.1.8). Catalysed by mannonate dehydratase: uxuA (CNEO_0639).
1-Hydroxymethylnaphthalene <=> 1-Naphthaldehyde. 1-Hydroxymethylnaphthalene + NAD+ <=> 1-Naphthaldehyde + NADH + H+ (R06917, EC 1.1.1.1). Catalysed by alcohol dehydrogenase: CNEO_3234; acetaldehyde dehydrogenase / alcohol dehydrogenase: adhE.
(2-Naphthyl)methanol <=> 2-Naphthaldehyde. (2-Naphthyl)methanol + NAD+ <=> 2-Naphthaldehyde + NADH + H+ (R06927, EC 1.1.1.1). Catalysed by alcohol dehydrogenase: CNEO_3234; acetaldehyde dehydrogenase / alcohol dehydrogenase: adhE.
3-Hydroxy-5-oxohexanoate <=> 3-Hydroxy-5-oxohexanoyl-CoA. 3-Hydroxy-5-oxohexanoate + Acetyl-CoA <=> 3-Hydroxy-5-oxohexanoyl-CoA + Acetate (R07832, EC 2.8.3.8). Catalysed by acetate CoA/acetoacetate CoA-transferase alpha subunit: ctfa (CNEO_0865).

[Other genes on the map]
fucU (CNEO_0901): L-fucose mutarotase (Fucose 1-epimerase) [K02431; EC 5.1.3.29]
fucU (CNEO_2854): L-fucose mutarotase (Fucose 1-epimerase) [K02431; EC 5.1.3.29]

[Modules complete in this genome]
Pentose phosphate pathway, non-oxidative phase, fructose-6P => ribose-5P (M00007)
Phosphate acetyltransferase-acetate kinase pathway, acetyl-CoA => acetate (M00579)
Sulfur reduction, sulfur => sulfide (M00986)

[Related pathways]
Glycolysis / Gluconeogenesis; Citrate cycle (TCA cycle); Pentose phosphate pathway; Fructose and mannose metabolism; Ascorbate and aldarate metabolism; Purine metabolism; Glycine, serine and threonine metabolism; Lysine biosynthesis; Lysine degradation; Tyrosine metabolism; Phenylalanine metabolism; Benzoate degradation; Phosphonate and phosphinate metabolism; Inositol phosphate metabolism; Pyruvate metabolism; Chloroalkane and chloroalkene degradation; Naphthalene degradation; Aminobenzoate degradation; Glyoxylate and dicarboxylate metabolism; Methane metabolism; Vitamin B6 metabolism; Nicotinate and nicotinamide metabolism; Nitrogen metabolism; Sulfur metabolism
